formaldehydeassimilationIII(dihydroxyacetonecycle) in Zea mays
Subsystem of PlantCoreMetabolism v1.3.0 (sshameer/Sorghum), a genome-scale metabolic model of Zea mays. It holds 16 reactions and 66 genes.

1. F16ALDOLASE-RXN:Fructose-bisphosphate aldolase, EC 4.1.2.13
   FRUCTOSE-16-DIPHOSPHATE ⇌ Glyceraldehyde3-phosphate + DIHYDROXY-ACETONE-PHOSPHATE  (plastid)
   Genes: Zm00001d028270 or Zm00001d028395 or Zm00001d040084 or Zm00001d053015 or Zm00001d037333 or Zm00001d003968 or Zm00001d042453 or Zm00001d051622 or Zm00001d046553 or Zm00001d008491 or Zm00001d012103 or Zm00001d023559

2. TRIOSEPISOMERIZATION-RXN:Triosephosphate isomerase, EC 5.3.1.1
   Glyceraldehyde3-phosphate ⇌ DIHYDROXY-ACETONE-PHOSPHATE  (plastid)
   Genes: Zm00001d033237 or Zm00001d030216 or Zm00001d009835 or Zm00001d040375 or Zm00001d006221 or Zm00001d024005 or Zm00001d029307 or Zm00001d012407 or Zm00001d039865 or Zm00001d008619 or Zm00001d021310

3. 1TRANSKETO-RXN:Transketolase, EC 2.2.1.1
   Glyceraldehyde3-phosphate + D-SEDOHEPTULOSE-7-P ⇌ RIBOSE_5P + XYLULOSE-5-PHOSPHATE  (plastid)
   Genes: Zm00001d046962 or Zm00001d045451 or Zm00001d004171

4. RIB5PISOM-RXN:Ribose 5-phosphate epimerase, EC 5.3.1.6
   RIBOSE_5P ⇌ RIBULOSE-5P  (plastid)
   Genes: Zm00001d044548 or Zm00001d052482 or Zm00001d013135 or Zm00001d030701 or Zm00001d018936

5. RIBULP3EPIM-RXN:ribulose phosphate 3-epimerase, EC 5.1.3.1
   RIBULOSE-5P ⇌ XYLULOSE-5-PHOSPHATE  (plastid)
   Genes: Zm00001d027841 or Zm00001d048324 or Zm00001d021050

6. 2TRANSKETO-RXN:Transketolase, EC 2.2.1.1
   XYLULOSE-5-PHOSPHATE + ERYTHROSE-4P ⇌ Glyceraldehyde3-phosphate + FRUCTOSE-6P  (plastid)

7. TRANSALDOL-RXN:Transaldolase, EC 2.2.1.2
   D-SEDOHEPTULOSE-7-P + Glyceraldehyde3-phosphate ⇌ ERYTHROSE-4P + FRUCTOSE-6P  (plastid)
   Genes: Zm00001d011965 or Zm00001d049559 or Zm00001d049560 or Zm00001d042282

8. GAPOXNPHOSPHN-RXN:Glyceraldehyde 3-phosphate dehydrogenase (phosphorylating), EC 1.2.1.12
   Glyceraldehyde3-phosphate + Pi + NAD ⇌ H+ + 1,3-Bisphospho-D-glycerate + NADH  (plastid)
   Genes: Zm00001d025593 or Zm00001d021798 or Zm00001d015383 or Zm00001d015885 or Zm00001d009524 or Zm00001d016297 or Zm00001d006862 or Zm00001d027488 or Zm00001d024575 or Zm00001d053798 or Zm00001d025607 or Zm00001d035156 or Zm00001d019945 or Zm00001d025599 or Zm00001d017121 or Zm00001d049641 or Zm00001d003429 or Zm00001d051001

9. PHOSGLYPHOS-RXN:Phosphoglycerate kinase, EC 2.7.2.3
   3-Phosphoglycerate + 0.1 H+ + 0.1 aATP + 0.9 ATP ⇌ 1,3-Bisphospho-D-glycerate + 0.2 aADP + 0.8 ADP  (plastid)
   Genes: Zm00001d032867 or Zm00001d010672 or Zm00001d015376 or Zm00001d038579 or Zm00001d043194

10. F16ALDOLASE-RXN:Fructose-bisphosphate aldolase, EC 4.1.2.13
   FRUCTOSE-16-DIPHOSPHATE ⇌ DIHYDROXY-ACETONE-PHOSPHATE + Glyceraldehyde3-phosphate  (cytoplasm)
   Genes: Zm00001d028270 or Zm00001d028395 or Zm00001d040084 or Zm00001d053015 or Zm00001d037333 or Zm00001d003968 or Zm00001d042453 or Zm00001d051622 or Zm00001d046553 or Zm00001d008491 or Zm00001d012103 or Zm00001d023559

11. TRIOSEPISOMERIZATION-RXN:Triosephosphate isomerase, EC 5.3.1.1
   Glyceraldehyde3-phosphate ⇌ DIHYDROXY-ACETONE-PHOSPHATE  (cytoplasm)
   Genes: Zm00001d033237 or Zm00001d030216 or Zm00001d009835 or Zm00001d040375 or Zm00001d006221 or Zm00001d024005 or Zm00001d029307 or Zm00001d012407 or Zm00001d039865 or Zm00001d008619 or Zm00001d021310

12. GAPOXNPHOSPHN-RXN:Glyceraldehyde 3-phosphate dehydrogenase (phosphorylating), EC 1.2.1.12
   0.7 Pi + NAD + 0.3 aPi + Glyceraldehyde3-phosphate ⇌ 1,3-Bisphospho-D-glycerate + NADH + 1.3 H+  (cytoplasm)
   Genes: Zm00001d025593 or Zm00001d021798 or Zm00001d015383 or Zm00001d015885 or Zm00001d009524 or Zm00001d016297 or Zm00001d006862 or Zm00001d027488 or Zm00001d024575 or Zm00001d053798 or Zm00001d025607 or Zm00001d035156 or Zm00001d019945 or Zm00001d025599 or Zm00001d017121 or Zm00001d049641 or Zm00001d003429 or Zm00001d051001

13. PHOSGLYPHOS-RXN:Phosphoglycerate kinase, EC 2.7.2.3
   0.15 H+ + 0.65 ATP + 0.35 aATP + 3-Phosphoglycerate ⇌ 1,3-Bisphospho-D-glycerate + 0.5 aADP + 0.5 ADP  (cytoplasm)
   Genes: Zm00001d032867 or Zm00001d010672 or Zm00001d015376 or Zm00001d038579 or Zm00001d043194

14. RIBULP3EPIM-RXN:ribulose phosphate 3-epimerase, EC 5.1.3.1
   RIBULOSE-5P ⇌ XYLULOSE-5-PHOSPHATE  (cytoplasm)
   Genes: Zm00001d027841 or Zm00001d048324 or Zm00001d021050

15. F16BDEPHOS-RXN:Fructose-bisphosphatase, EC 3.1.3.11
   FRUCTOSE-16-DIPHOSPHATE + H2O + 0.3 H+ → FRUCTOSE-6P + 0.3 aPi + 0.7 Pi  (cytoplasm)
   Genes: Zm00001d010172 or Zm00001d042727 or Zm00001d028562 or Zm00001d046942 or Zm00001d036552

16. F16BDEPHOS-RXN:Fructose-bisphosphatase, EC 3.1.3.11
   H2O + FRUCTOSE-16-DIPHOSPHATE → FRUCTOSE-6P + Pi  (plastid)
   Genes: Zm00001d010172 or Zm00001d042727 or Zm00001d028562 or Zm00001d046942 or Zm00001d036552

Genes: Zm00001d028270, Zm00001d028395, Zm00001d040084, Zm00001d053015, Zm00001d037333, Zm00001d003968, Zm00001d042453, Zm00001d051622, Zm00001d046553, Zm00001d008491, Zm00001d012103, Zm00001d023559, Zm00001d046962, Zm00001d045451, Zm00001d004171, Zm00001d027841, Zm00001d048324, Zm00001d021050, Zm00001d033237, Zm00001d030216, Zm00001d009835, Zm00001d040375, Zm00001d006221, Zm00001d024005, Zm00001d029307, Zm00001d012407, Zm00001d039865, Zm00001d008619, Zm00001d021310, Zm00001d010172, Zm00001d042727, Zm00001d028562, Zm00001d046942, Zm00001d036552, Zm00001d025593, Zm00001d021798, Zm00001d015383, Zm00001d015885, Zm00001d009524, Zm00001d016297, Zm00001d006862, Zm00001d027488, Zm00001d024575, Zm00001d053798, Zm00001d025607, Zm00001d035156, Zm00001d019945, Zm00001d025599, Zm00001d017121, Zm00001d049641, Zm00001d003429, Zm00001d051001, Zm00001d011965, Zm00001d049559, Zm00001d049560, Zm00001d042282, Zm00001d044548, Zm00001d052482, Zm00001d013135, Zm00001d030701, Zm00001d018936, Zm00001d032867, Zm00001d010672, Zm00001d015376, Zm00001d038579, Zm00001d043194